Transport, extracellular in Homo sapiens (part 14 of 21)
Subsystem of Recon3D (draeger-lab/ModelPolisher), a genome-scale metabolic model of Homo sapiens. It holds 2652 reactions and 291 genes.

1676. Transport of 9 (10)-Epome, Active Transport
   H2O [cytosol] + ATP [cytosol] + 9,10-Epoxyoctadecenoic acid (9(10)-EpOME) [cytosol] → H+ [cytosol] + ADP [cytosol] + Orthophosphate [cytosol] + 9,10-Epoxyoctadecenoic acid (9(10)-EpOME) [extracellular space]
   Evidence: PMID 9831619, 5555776, 23104810
   Note: Energy required for efflux of long chain fatty acids. We surmised that E. coli already possesses the ability to secrete FFA via native drug efflux pumps or other transport machinery and sought to identify the genes responsible in this study such that they could be overexpressed to allow improved production of FFA.

1677. Transport of 9 (10)-Epome, Diffusion
   9,10-Epoxyoctadecenoic acid (9(10)-EpOME) [cytosol] ⇌ 9,10-Epoxyoctadecenoic acid (9(10)-EpOME) [extracellular space]
   Note: no evidence for such reaction,diffusion is assumed.

1678. Transport of 12 (13)-Epome, FATP
   H2O [cytosol] + ATP [cytosol] + (9Z)-12,13-Epoxyoctadecenoic acid (12(13)-EpOME) [cytosol] → H+ [cytosol] + ADP [cytosol] + Orthophosphate [cytosol] + (9Z)-12,13-Epoxyoctadecenoic acid (12(13)-EpOME) [extracellular space]
   Evidence: PMID 9831619, 5555776, 23104810
   Note: Energy required for long chain fatty acid efflux. We surmised that E. coli already possesses the ability to secrete FFA via native drug efflux pumps or other transport machinery and sought to identify the genes responsible in this study such that they could be overexpressed to allow improved production of FFA

1679. Transport of 12 (13)-Epome, Diffusion
   (9Z)-12,13-Epoxyoctadecenoic acid (12(13)-EpOME) [cytosol] ⇌ (9Z)-12,13-Epoxyoctadecenoic acid (12(13)-EpOME) [extracellular space]

1680. Transport of 6-Oxo-Prostaglandin F1Alpha, Intracellular
   6-Oxo-Prostaglandin F1Alpha [endoplasmic reticulum] ⇌ 6-Oxo-Prostaglandin F1Alpha [cytosol]
   Note: no evidence for such reaction,diffusion is assumed.

1681. Transport of 5Beta-Cholestane-3Alpha, 7Alpha, 12Alpha, 24S, 25-Pentol, Active Transport
   H2O [cytosol] + ATP [cytosol] + 5Beta-Cholestane-3Alpha,7Alpha,12Alpha,24S,25-Pentol [cytosol] → H+ [cytosol] + ADP [cytosol] + Orthophosphate [cytosol] + 5Beta-Cholestane-3Alpha,7Alpha,12Alpha,24S,25-Pentol [extracellular space]
   Genes: ABCB11 or ABCC3 or ABCC11
   Note: bile acid transport by ABC transporter

1682. Active Transport of 8-Dehydrocholesterol
   H2O [cytosol] + ATP [cytosol] + 8-Dehydrocholesterol [cytosol] → H+ [cytosol] + ADP [cytosol] + Orthophosphate [cytosol] + 8-Dehydrocholesterol [extracellular space]
   Note: no evidence for such reaction, transport mechanism similar to cholesterol is assumed.

1683. Transport of 8-Dehydrocholesterol, Diffusion
   8-Dehydrocholesterol [cytosol] ⇌ 8-Dehydrocholesterol [extracellular space]

1684. Transport of N-Acetyl-L-Asparagine
   N-Acetyl-L-Asparagine [cytosol] ⇌ N-Acetyl-L-Asparagine [extracellular space]
   Note: no evidence for such reaction,diffusion is assumed.

1685. Transport for Beta-Hydroxy-Beta-Methylbutyrate
   Beta-Hydroxy-Beta-Methylbutyrate [cytosol] ⇌ Beta-Hydroxy-Beta-Methylbutyrate [extracellular space]
   Note: no evidence for such reaction,diffusion is assumed.

1686. Transport of 6-Trans-Leukotriene B4, Active Transport
   H2O [cytosol] + ATP [cytosol] + 6-Trans-Leukotriene B4 (5S,12R-Dihydroxy-6E,8E,10E,14Z-Eicosatetraenoic Acid) [cytosol] → H+ [cytosol] + ADP [cytosol] + Orthophosphate [cytosol] + 6-Trans-Leukotriene B4 (5S,12R-Dihydroxy-6E,8E,10E,14Z-Eicosatetraenoic Acid) [extracellular space]
   Evidence: PMID 7966417
   Note: The transport of leukotriene C4 (LTC4) in membrane vesicles prepared from KCP-4 cells was facilitated by an ATP-dependent pump that appeared very similar to the GS-X pump. Transport mechanism similar to LTC4 is assumed.

1687. Transport of Cis, Cis-11, 14-Eicosadienoyl Coenzyme A, Active Transport
   H2O [cytosol] + ATP [cytosol] + Cis,Cis-11,14-Eicosadienoic Acid [cytosol] → H+ [cytosol] + ADP [cytosol] + Orthophosphate [cytosol] + Cis,Cis-11,14-Eicosadienoic Acid [extracellular space]
   Evidence: PMID 24653705, 9831619, 5555776, 23104810
   Note: energy required for efflux of long chain fatty acids. We surmised that E. coli already possesses the ability to secrete FFA via native drug efflux pumps or other transport machinery and sought to identify the genes responsible in this study such that they could be overexpressed to allow improved production of FFA.

1688. Transport of Cis, Cis-11, 14-Eicosadienoyl Coenzyme A, Diffusion
   Cis,Cis-11,14-Eicosadienoic Acid [cytosol] ⇌ Cis,Cis-11,14-Eicosadienoic Acid [extracellular space]
   Note: no evidence for such reaction,diffusion is assumed.

1689. Transport of Androsterone Sulfate
   Androsterone Sulfate [cytosol] ⇌ Androsterone Sulfate [extracellular space]
   Evidence: PMID 20649839, 16317684

1690. Transport of 5, 12, 20-Trihete, Active Transport
   H2O [cytosol] + ATP [cytosol] + 5,12,20-Trihete [cytosol] → H+ [cytosol] + ADP [cytosol] + Orthophosphate [cytosol] + 5,12,20-Trihete [extracellular space]
   Evidence: PMID 7966417
   Note: The transport of leukotriene C4 (LTC4) in membrane vesicles prepared from KCP-4 cells was facilitated by an ATP-dependent pump that appeared very similar to the GS-X pump. Transport mechanism similar to LTC4 is assumed.

1691. Transport of Leukotriene B5, Active Transport
   H2O [cytosol] + ATP [cytosol] + Leukotriene B5 [cytosol] → H+ [cytosol] + ADP [cytosol] + Orthophosphate [cytosol] + Leukotriene B5 [extracellular space]
   Evidence: PMID 7966417
   Note: The transport of leukotriene C4 (LTC4) in membrane vesicles prepared from KCP-4 cells was facilitated by an ATP-dependent pump that appeared very similar to the GS-X pump. Transport mechanism similar to LTC4 is assumed.

1692. Extracellular Transport of Cortisone
   Cortisone [cytosol] ⇌ Cortisone [extracellular space]
   Evidence: PMID 20649839, 16317684

1693. Transport of Dodecanedioic Acid by FATP
   H2O [cytosol] + ATP [cytosol] + Dodecanedioic Acid [cytosol] → H+ [cytosol] + ADP [cytosol] + Orthophosphate [cytosol] + Dodecanedioic Acid [extracellular space]
   Evidence: PMID 24653705, 9831619, 5555776, 23104810
   Note: ABC transport for long chain fatty acids

1694. Transport of Dodecanedioic Acid by Diffusion
   Dodecanedioic Acid [cytosol] ⇌ Dodecanedioic Acid [extracellular space]

1695. Transport of N-Formimidoyl-L-Glutamate
   N-Formimidoyl-L-Glutamate [cytosol] ⇌ N-Formimidoyl-L-Glutamate [extracellular space]
   Note: no evidence for such reaction,diffusion is assumed.

1696. Transport of Galactitol
   Galactitol [cytosol] ⇌ Galactitol [extracellular space]
   Note: no evidence for such reaction,diffusion is assumed.

1697. Transport of D-Glycerate, Diffusion
   D-Glycerate [cytosol] ⇌ D-Glycerate [extracellular space]
   Evidence: PMID 9776
   Note: no evidence for such reaction, transport mechanism similar to glycerol is assumed. Glycerol appeared to be transported by two mechanisms: (i) by facilitated diffusion with permeability depending on glycerol concentration, and (ii) by an unspecific pathway, presumably representing the diffusion of individual glycerol molecules through the membrane with permeability independent of glycerol concentration.

1698. Transport of Glycerol-2-Phosphate
   2 H+ [cytosol] + Glycerol 2-Phosphate [cytosol] ⇌ 2 H+ [extracellular space] + Glycerol 2-Phosphate [extracellular space]
   Note: no evidence found for such transport. Glycerol-2-phosphate is a charged molecule, so proton symport is suggested

1699. Diffusion of Glycolate
   Glycolate [cytosol] ⇌ Glycolate [extracellular space]
   Note: Glycolic acid (or hydroxyacetic acid) is the smallest alpha-hydroxy acid (AHA). In its pure form, glycolic acid is a colorless crystalline solid. Due to its excellent capability to penetrate skin, glycolic acid finds applications in skin care products, most often as a chemical peel. Glycolic acid is also used for tattoo removal. (HMDB00115). No evidence for such reaction, diffusion is assumed.

1700. Transport of Hexadecanediocacid by FATP
   H2O [cytosol] + ATP [cytosol] + Hexadecanediocacid [cytosol] → H+ [cytosol] + ADP [cytosol] + Orthophosphate [cytosol] + Hexadecanediocacid [extracellular space]
   Evidence: PMID 24653705, 9831619, 5555776, 23104810
   Note: energy involved in long chain fatty acid efflux. We surmised that E. coli already possesses the ability to secrete FFA via native drug efflux pumps or other transport machinery and sought to identify the genes responsible in this study such that they could be overexpressed to allow improved production of FFA.

1701. Transport of Hexadecanediocacid by Diffusion
   Hexadecanediocacid [cytosol] ⇌ Hexadecanediocacid [extracellular space]
   Evidence: PMID 10331655, 11478366
   Note: free fatty acids transported by simple diffusion, fatty acid transport proteins may be involved. Depends on the physiological concentration of these fatty acids.

1702. Transport of Homogentisate
   Homogentisate [cytosol] ⇌ Homogentisate [extracellular space]
   Note: no evidence for such reaction,diffusion is assumed.

1703. Transport of Homocitrulline
   Homocitrulline [cytosol] ⇌ Homocitrulline [extracellular space]
   Note: no evidence for such reaction,diffusion is assumed.

1704. 3- (3-Hydroxyphenyl)Propionate Transport via Proton Symport, Reversible into Caco 2 Cells
   H+ [extracellular space] + 3-(3-Hydroxy-Phenyl)Propionate [extracellular space] ⇌ H+ [cytosol] + 3-(3-Hydroxy-Phenyl)Propionate [cytosol]
   Evidence: PMID 15479001, 12663291, 12739169
   Note: It was previously reported that m-coumaric acid, m-hydroxyphenylpropionic acid (mHPP), and 3,4-dihydroxyphenylpropionic acid (DHPP) are major metabolites of ingested caffeic acid formed by gut microflora and would be transported by the monocarboxylic acid transporter (MCT).

1705. Transport of Hexanoate, Cytosol
   Hexanoyl Coenzyme A (N-C6:0Coenzyme A) [cytosol] ⇌ Hexanoyl Coenzyme A (N-C6:0Coenzyme A) [extracellular space]

1706. Transport of Indole-3-Acetate
   Indole-3-Acetate [cytosol] ⇌ Indole-3-Acetate [extracellular space]
   Note: no evidence for such reaction, diffusion is assumed.

1707. Transport of W-Carboxy Leukotriene B4, Active Transport
   H2O [cytosol] + ATP [cytosol] + W-Carboxy Leukotriene B4 [cytosol] → H+ [cytosol] + ADP [cytosol] + Orthophosphate [cytosol] + W-Carboxy Leukotriene B4 [extracellular space]
   Evidence: PMID 7966417
   Note: The transport of leukotriene C4 (LTC4) in membrane vesicles prepared from KCP-4 cells was facilitated by an ATP-dependent pump that appeared very similar to the GS-X pump. Transport mechanism similar to LTC4 is assumed.

1708. Transport of W-Hydroxyl Leukotriene B4, Intracellular Transport
   H2O [endoplasmic reticulum] + ATP [endoplasmic reticulum] + W-Hydroxyl Leukotriene B4 [endoplasmic reticulum] → ADP [endoplasmic reticulum] + H+ [endoplasmic reticulum] + Orthophosphate [endoplasmic reticulum] + W-Hydroxyl Leukotriene B4 [cytosol]
   Evidence: PMID 7966417
   Note: The transport of leukotriene C4 (LTC4) in membrane vesicles prepared from KCP-4 cells was facilitated by an ATP-dependent pump that appeared very similar to the GS-X pump. Transport mechanism similar to LTC4 is assumed.

1709. Transport of W-Hydroxyl Leukotriene B4, Active Transport
   H2O [cytosol] + ATP [cytosol] + W-Hydroxyl Leukotriene B4 [cytosol] → H+ [cytosol] + ADP [cytosol] + Orthophosphate [cytosol] + W-Hydroxyl Leukotriene B4 [extracellular space]
   Evidence: PMID 7966417
   Note: The transport of leukotriene C4 (LTC4) in membrane vesicles prepared from KCP-4 cells was facilitated by an ATP-dependent pump that appeared very similar to the GS-X pump. Transport mechanism similar to LTC4 is assumed.

1710. Transport of L-Pipecolic Acid by Sodium Symport, Extracellular
   Sodium [cytosol] + L-Pipecolic Acid [cytosol] ⇌ Sodium [extracellular space] + L-Pipecolic Acid [extracellular space]
   Evidence: PMID 7464982

1711. Transport of Lathosterol, Energy Dependant
   H2O [cytosol] + ATP [cytosol] + 5Alpha-Cholest-7-En-3Beta-Ol [cytosol] → H+ [cytosol] + ADP [cytosol] + Orthophosphate [cytosol] + 5Alpha-Cholest-7-En-3Beta-Ol [extracellular space]
   Note: no evidence for such reaction,similar transport mechanism is assumed, as Lathosterol is cholesterol precursor.

1712. Transport of Lathosterol, Diffusion
   5Alpha-Cholest-7-En-3Beta-Ol [cytosol] ⇌ 5Alpha-Cholest-7-En-3Beta-Ol [extracellular space]
   Note: no evidence for such reaction,diffusion is assumed.

1713. Transport of (R)-Mevalonate
   (R)-Mevalonate [cytosol] ⇌ (R)-Mevalonate [extracellular space]
   Evidence: PMID 3643925
   Note: The transport of mevalonate resembled that of other anions in that it was inhibitable by DIDS. It seems unlikely that this transport requires gradients of K+, H, or Na+ because the ionophores valinomycin (40), 1799 (41), and monensin (40) had little effect on transport activity. We have not yet determined if other ions are required for the enhanced mevalonate uptake. Definitive proof for the expression of a transporter (in contrast to increased cellular metabolism or decreased mevalonate efflux) and its detailed characterization will require uncoupling transport and metabolic processes by part

1714. Transport of N-Acetyl-L-Aspartate
   3 Sodium [cytosol] + N-Acetyl-L-Aspartate [cytosol] ⇌ 3 Sodium [extracellular space] + N-Acetyl-L-Aspartate [extracellular space]
   Evidence: PMID 15836629
   Note: We investigated in the present study the transport characteristics of N-acetyl-L-aspartate in primary cultures of astrocytes from rat cerebral cortex and the involvement of NA+-coupled high-affinity carboxylate transporter NaC3 (formerly known as NaDC3) responsible for N-acetyl-L-aspartate transport. NA+-activation kinetics revealed that the NA+ to-N-acetyl-L-aspartate stoichiometry was 3 : 1 and concentration of Na+ necessary for half-maximal transport (KNA m) was 70 mm. NA+-dependent N-acetyl-L-aspartate transport was competitively inhibited by succinate with an inhibitory constant (Ki) of 1

1715. Transport of N- (Omega)-Hydroxyarginine, Diffusion
   N-(Omega)-Hydroxyarginine [cytosol] ⇌ N-(Omega)-Hydroxyarginine [extracellular space]
   Note: no evidence for such reaction,diffusion is assumed.

1716. Transport of Oxaloacetate, Proton Symport
   H+ [cytosol] + Oxaloacetate [cytosol] ⇌ H+ [extracellular space] + Oxaloacetate [extracellular space]
   Evidence: PMID 10722937
   Note: I therefore point out that, if only oxaloacetate is to be transported from the mitochondrial matrix to the cytosol, then it is necessary to also make use of other carrier proteins in the inner mitochondrial membrane, namely, the dicarboxylate transporter and the phosphate transporter.

1717. Transport of Phenylacetate by Diffusion
   Phenylacetate [cytosol] ⇌ Phenylacetate [extracellular space]
   Note: no evidence for such reaction,diffusion is assumed.

1718. Transport of Erythro-5-Hydroxy-L-Lysinium, Diffusion
   Erythro-5-Hydroxy-L-Lysine [cytosol] ⇌ Erythro-5-Hydroxy-L-Lysine [extracellular space]
   Note: no evidence for such reaction,diffusion is assumed.

1719. Transport of O-Phospho-L-Serine, Diffusion
   O-Phospho-L-Serine [cytosol] ⇌ O-Phospho-L-Serine [extracellular space]
   Note: no evidence for such reaction,diffusion is assumed.

1720. Transport of L-Saccharopinate, Extracellular
   L-Saccharopinate [cytosol] ⇌ L-Saccharopinate [extracellular space]
   Note: no evidence for such reaction,diffusion is assumed.

1721. Transport of Sebacic Acid by Diffusion
   Sebacicacid [cytosol] ⇌ Sebacicacid [extracellular space]
   Note: simple diffusion of fatty acids freely across membranes

1722. Transport of Suberic Acid by Diffusion
   Suberic Acid [cytosol] ⇌ Suberic Acid [extracellular space]
   Note: simple diffusion of fatty acids freely across membranes

1723. Transport of Cis-5, 8-Tetradecadienoic Acid, Active Transport
   H2O [cytosol] + ATP [cytosol] + Cia-5,8, Tetradecadienoic Acid [cytosol] → H+ [cytosol] + ADP [cytosol] + Orthophosphate [cytosol] + Cia-5,8, Tetradecadienoic Acid [extracellular space]
   Evidence: PMID 24653705, 9831619, 5555776, 23104810
   Note: energy required for efflux of long chain fatty acids. We surmised that E. coli already possesses the ability to secrete FFA via native drug efflux pumps or other transport machinery and sought to identify the genes responsible in this study such that they could be overexpressed to allow improved production of FFA.

1724. Transport of Cis-5, 8-Tetradecadienoic Acid, Diffusion
   Cia-5,8, Tetradecadienoic Acid [cytosol] ⇌ Cia-5,8, Tetradecadienoic Acid [extracellular space]
   Note: no evidence for such reaction,diffusion is assumed.

1725. Transport of L-Threonate by Active Transport
   H2O [cytosol] + ATP [cytosol] + L-Threonate [cytosol] → H+ [cytosol] + ADP [cytosol] + Orthophosphate [cytosol] + L-Threonate [extracellular space]
   Evidence: PMID 10420182
   Note: It is of interest therefore that Ortwerth et al.19 demonstrated the rapid transport of another sugar alcohol (threitol) out of the lens in vitro.

1726. Transport of N6, N6, N6-Trimethyl-L-Lysine, Diffusion
   N6,N6,N6-Trimethyl-L-Lysine [cytosol] ⇌ N6,N6,N6-Trimethyl-L-Lysine [extracellular space]
   Note: no evidence for such reaction,diffusion is assumed.

1727. Active Transport of Tetradecenoate (N-C14:1)
   H2O [cytosol] + ATP [cytosol] + 9E-Tetradecenoic Acid (N-C14:1) [cytosol] → H+ [cytosol] + ADP [cytosol] + Orthophosphate [cytosol] + 9E-Tetradecenoic Acid (N-C14:1) [extracellular space]
   Evidence: PMID 24653705, 9831619, 5555776, 23104810
   Note: transport of long chain fatty acids, energy dependant. We surmised that E. coli already possesses the ability to secrete FFA via native drug efflux pumps or other transport machinery and sought to identify the genes responsible in this study such that they could be overexpressed to allow improved production of FFA.

1728. Transport of Tetradecenoate (N-C14:1), Diffusion
   9E-Tetradecenoic Acid (N-C14:1) [cytosol] ⇌ 9E-Tetradecenoic Acid (N-C14:1) [extracellular space]
   Note: transport of long chain fatty acids by diffusion

1729. Transport of Thromboxane B2
   H2O [cytosol] + ATP [cytosol] + Thromboxane B2 [cytosol] → H+ [cytosol] + ADP [cytosol] + Orthophosphate [cytosol] + Thromboxane B2 [extracellular space]
   Evidence: PMID 15070098
   Note: ATP-dependent transport of a novel thromboxane A2 receptor antagonist, [2-(4-chlorophenylsulfonylaminomethyl)indan-5-yl]acetate (Z-335) and its xenobiotic taurine conjugate (Z-335-Tau) by rat bile canalicular membrane vesicles. Thromboxane B2 transport similar to Thromboxane A2 is assumed.

1730. Transport of Urocanate
   Urocanate [cytosol] ⇌ Urocanate [extracellular space]
   Note: no evidence for such reaction,diffusion is assumed.

1731. Transport of Acetyl Isoleucine, Extracellular
   Acetyl Isoleucine (Chemspider Id: 9964364) [cytosol] ⇌ Acetyl Isoleucine (Chemspider Id: 9964364) [extracellular space]
   Note: no evidence for such reaction, diffusion is assumed.

1732. Transport of Acetyl Leucine, Extracellular
   N-Acetylleucine [cytosol] ⇌ N-Acetylleucine [extracellular space]
   Note: no evidence for such reaction, diffusion is assumed.

1733. Transport of Acetyl Homoserine, Extracellular
   Acetylhomoserine [cytosol] ⇌ Acetylhomoserine [extracellular space]
   Note: no evidence for such reaction, diffusion is assumed.

1734. Transport of Phenylacetylglycine, Extracellular
   Phenylacetylglycine [cytosol] ⇌ Phenylacetylglycine [extracellular space]

1735. Transport of Estriol
   H2O [cytosol] + ATP [cytosol] + Estriol [cytosol] → H+ [cytosol] + ADP [cytosol] + Orthophosphate [cytosol] + Estriol [extracellular space]
   Note: bile constituent

1736. HMR 9176
   Estriol [cytosol] ⇌ Estriol [extracellular space]

1737. Transport of Laurate by Active Transport
   H2O [cytosol] + ATP [cytosol] + Dodecanoic Acid [cytosol] → H+ [cytosol] + ADP [cytosol] + Orthophosphate [cytosol] + Dodecanoic Acid [extracellular space]
   Evidence: PMID 23104810
   Note: energy required for efflux of long chain fatty acids. We surmised that E. coli already possesses the ability to secrete FFA via native drug efflux pumps or other transport machinery and sought to identify the genes responsible in this study such that they could be overexpressed to allow improved production of FFA.

1738. Transport of Laurate into Extracellular Space
   Dodecanoic Acid [cytosol] ⇌ Dodecanoic Acid [extracellular space]
   Genes: SLC27A2
   Evidence: PMID 24653705

1739. Secretion of Phenylacetylglycine
   Phenylacetylglycine [cytosol] → Phenylacetylglycine [extracellular space]
   Evidence: PMID 19072164
   Note: AH: Phenylacetylglycine is found in human urine (PMID:19072164). Somewhat debated in human, appears to be confused with phenylacetylglutamine sometimes (HMDB).

1740. P-Cresol Uptake into the Liver
   P-Cresol [extracellular space] → P-Cresol [cytosol]
   Evidence: PMID 21343587
   Note: AH: p-cresol produced by gut bacteria in the lumen is converted to p-cresol sulfate in the liver.

1741. Secretion of P-Cresol Sulfate
   P-Cresol Sulfate [cytosol] → P-Cresol Sulfate [extracellular space]
   Evidence: PMID 21343587
   Note: AH: p-cresol sulfate produced in the liver is secreted into the blood and circulated.

1742. Transport of Trehalose, Reversible
   Trehalose [extracellular space] ⇌ Trehalose [cytosol]
   Evidence: PMID 12065209

1743. Transport of 16Alpha-Hydroxyestrone
   16Alpha-Hydroxyestrone [cytosol] ⇌ 16Alpha-Hydroxyestrone [extracellular space]
   Evidence: PMID 24870542
   Note: curation of Harvey. Addition of new rxns to Recon for enabling accurate whole-body physiology. Genes/proteins for the metabolic reactions occurance in the respective organ come from Human proteome data by Kim et al. Corresponding metabolites needed to be mentioned with transport reactions.

1744. Transport of Maltotetraose, Reversible
   Maltotetraose [extracellular space] ⇌ Maltotetraose [cytosol]
   Evidence: PMID 24870542
   Note: curation of Harvey. Addition of new rxns to Recon for enabling accurate whole-body physiology. Genes/proteins for the metabolic reactions occurance in the respective organ come from Human proteome data by Kim et al. Corresponding metabolites needed to be mentioned with transport reactions.

1745. Transport of 6,7-Dihydrobiopterin
   6,7-Dihydrobiopterin [cytosol] ⇌ 6,7-Dihydrobiopterin [extracellular space]
   Evidence: PMID 24870542
   Note: curation of Harvey. Addition of new rxns to Recon for enabling accurate whole-body physiology. Genes/proteins for the metabolic reactions occurance in the respective organ come from Human proteome data by Kim et al. Corresponding metabolites needed to be mentioned with transport reactions.

1746. Transport of 5,6,7,8-Tetrahydrobiopterin
   5,6,7,8-Tetrahydrobiopterin [cytosol] ⇌ 5,6,7,8-Tetrahydrobiopterin [extracellular space]
   Evidence: PMID 24870542
   Note: curation of Harvey. Addition of new rxns to Recon for enabling accurate whole-body physiology. Genes/proteins for the metabolic reactions occurance in the respective organ come from Human proteome data by Kim et al. Corresponding metabolites needed to be mentioned with transport reactions.

1747. Transport of AlaArgCys, Extracellular
   H+ [extracellular space] + Alanyl-Arginyl-Cysteine [extracellular space] ⇌ H+ [cytosol] + Alanyl-Arginyl-Cysteine [cytosol]
   Genes: SLC15A1 or SLC15A2

1748. Transport of AlaArgGly, Extracellular
   H+ [extracellular space] + Alanyl-Arginyl-Glycine [extracellular space] ⇌ H+ [cytosol] + Alanyl-Arginyl-Glycine [cytosol]
   Genes: SLC15A1 or SLC15A2

1749. Transport of AlaAsnLeu, Extracellular
   H+ [extracellular space] + Alanyl-Asparaginyl-Leucine [extracellular space] ⇌ H+ [cytosol] + Alanyl-Asparaginyl-Leucine [cytosol]
   Genes: SLC15A1 or SLC15A2

1750. Transport of AlaGlyLys, Extracellular
   H+ [extracellular space] + Alanyl-Glycyl-Lysine [extracellular space] ⇌ H+ [cytosol] + Alanyl-Glycyl-Lysine [cytosol]
   Genes: SLC15A1 or SLC15A2

1751. Transport of AlaHisAla, Extracellular
   H+ [extracellular space] + Alanyl-Histidyl-Alanine [extracellular space] ⇌ H+ [cytosol] + Alanyl-Histidyl-Alanine [cytosol]
   Genes: SLC15A1 or SLC15A2

1752. Transport of AlaLysThr, Extracellular
   H+ [extracellular space] + Alanyl-Lysine-Threonine [extracellular space] ⇌ H+ [cytosol] + Alanyl-Lysine-Threonine [cytosol]
   Genes: SLC15A1 or SLC15A2

1753. Transport of ArgAlaAla, Extracellular
   H+ [extracellular space] + Arginyl-Alanyl-Alanine [extracellular space] ⇌ H+ [cytosol] + Arginyl-Alanyl-Alanine [cytosol]
   Genes: SLC15A1 or SLC15A2

1754. Transport of ArgAlaPhe, Extracellular
   H+ [extracellular space] + Arginyl-Alanine-Phenylalanine [extracellular space] ⇌ H+ [cytosol] + Arginyl-Alanine-Phenylalanine [cytosol]
   Genes: SLC15A1 or SLC15A2

1755. Transport of ArgAlaThr, Extracellular
   H+ [extracellular space] + Arginyl-Alanyl-Threonine [extracellular space] ⇌ H+ [cytosol] + Arginyl-Alanyl-Threonine [cytosol]
   Genes: SLC15A1 or SLC15A2

1756. Transport of ArgArg, Extracellular
   H+ [extracellular space] + Arginyl-Arginine [extracellular space] ⇌ H+ [cytosol] + Arginyl-Arginine [cytosol]
   Genes: SLC15A1 or SLC15A2

1757. Transport of ArgArgLys, Extracellular
   H+ [extracellular space] + Arginyl-Arginyl-Lysine [extracellular space] ⇌ H+ [cytosol] + Arginyl-Arginyl-Lysine [cytosol]
   Genes: SLC15A1 or SLC15A2

1758. Transport of ArgArgMet, Extracellular
   H+ [extracellular space] + Arginyl-Arginyl-Metheonine [extracellular space] ⇌ H+ [cytosol] + Arginyl-Arginyl-Metheonine [cytosol]
   Genes: SLC15A1 or SLC15A2

1759. Transport of ArgCysGly, Extracellular
   H+ [extracellular space] + Arginyl-Cystinyl-Glycine [extracellular space] ⇌ H+ [cytosol] + Arginyl-Cystinyl-Glycine [cytosol]
   Genes: SLC15A1 or SLC15A2

1760. Transport of ArgCysSer, Extracellular
   H+ [extracellular space] + Arginyl-Cystinyl-Serine [extracellular space] ⇌ H+ [cytosol] + Arginyl-Cystinyl-Serine [cytosol]
   Genes: SLC15A1 or SLC15A2

1761. Transport of ArgGluGlu, Extracellular
   H+ [extracellular space] + Arginyl-Glutamyl-Glutamate [extracellular space] ⇌ H+ [cytosol] + Arginyl-Glutamyl-Glutamate [cytosol]
   Genes: SLC15A1 or SLC15A2

1762. Transport of ArgGluPro, Extracellular
   H+ [extracellular space] + Arginyl-Glutamyl-Proline [extracellular space] ⇌ H+ [cytosol] + Arginyl-Glutamyl-Proline [cytosol]
   Genes: SLC15A1 or SLC15A2

1763. Transport of ArgGlyGly, Extracellular
   H+ [extracellular space] + Arginyl-Glycyl-Glycine [extracellular space] ⇌ H+ [cytosol] + Arginyl-Glycyl-Glycine [cytosol]
   Genes: SLC15A1 or SLC15A2

1764. Transport of ArgHisThr, Extracellular
   H+ [extracellular space] + Arginyl-Histidyl-Threonine [extracellular space] ⇌ H+ [cytosol] + Arginyl-Histidyl-Threonine [cytosol]
   Genes: SLC15A1 or SLC15A2

1765. Transport of ArgLeuPhe, Extracellular
   H+ [extracellular space] + Arginyl-Leucyl-Phenylalanine [extracellular space] ⇌ H+ [cytosol] + Arginyl-Leucyl-Phenylalanine [cytosol]
   Genes: SLC15A1 or SLC15A2

1766. Transport of ArgLysAsp, Extracellular
   H+ [extracellular space] + Arginyl-Lysyl-Aspartate [extracellular space] ⇌ H+ [cytosol] + Arginyl-Lysyl-Aspartate [cytosol]
   Genes: SLC15A1 or SLC15A2

1767. Transport of ArgPheArg, Extracellular
   H+ [extracellular space] + Arginyl-Phenylalanine-Arginine [extracellular space] ⇌ H+ [cytosol] + Arginyl-Phenylalanine-Arginine [cytosol]
   Genes: SLC15A1 or SLC15A2

1768. Transport of ArgProMet, Extracellular
   H+ [extracellular space] + Arginyl-Prolyl-Methionine [extracellular space] ⇌ H+ [cytosol] + Arginyl-Prolyl-Methionine [cytosol]
   Genes: SLC15A1 or SLC15A2

1769. Transport of ArgProThr, Extracellular
   H+ [extracellular space] + Arginyl-Prolyl-Threonine [extracellular space] ⇌ H+ [cytosol] + Arginyl-Prolyl-Threonine [cytosol]
   Genes: SLC15A1 or SLC15A2

1770. Transport of ArgSerSer, Extracellular
   H+ [extracellular space] + Arginyl-Seryl-Serine [extracellular space] ⇌ H+ [cytosol] + Arginyl-Seryl-Serine [cytosol]
   Genes: SLC15A1 or SLC15A2

1771. Transport of ArgtyrVal, Extracellular
   H+ [extracellular space] + Argtyrval [extracellular space] ⇌ H+ [cytosol] + Argtyrval [cytosol]
   Genes: SLC15A1 or SLC15A2

1772. Transport of ArgValCys, Extracellular
   H+ [extracellular space] + Arginyl-Valyl-Cysteine [extracellular space] ⇌ H+ [cytosol] + Arginyl-Valyl-Cysteine [cytosol]
   Genes: SLC15A1 or SLC15A2

1773. Transport of ArgValTrp, Extracellular
   H+ [extracellular space] + Arginyl-Valyl-Tryptophan [extracellular space] ⇌ H+ [cytosol] + Arginyl-Valyl-Tryptophan [cytosol]
   Genes: SLC15A1 or SLC15A2

1774. Transport of AsnAsnArg, Extracellular
   H+ [extracellular space] + Asparaginyl-Asparaginyl-Arginine [extracellular space] ⇌ H+ [cytosol] + Asparaginyl-Asparaginyl-Arginine [cytosol]
   Genes: SLC15A1 or SLC15A2

1775. Transport of AsnCysCys, Extracellular
   H+ [extracellular space] + Asparaginyl-Cysteinyl-Cysteine [extracellular space] ⇌ H+ [cytosol] + Asparaginyl-Cysteinyl-Cysteine [cytosol]
   Genes: SLC15A1 or SLC15A2

1776. Transport of AsnMetPro, Extracellular
   H+ [extracellular space] + Asparaginyl-Methionyl-Proline [extracellular space] ⇌ H+ [cytosol] + Asparaginyl-Methionyl-Proline [cytosol]
   Genes: SLC15A1 or SLC15A2

1777. Transport of AsnPheAsp, Extracellular
   H+ [extracellular space] + Asparaginyl-Phenylalanyl-Aspartate [extracellular space] ⇌ H+ [cytosol] + Asparaginyl-Phenylalanyl-Aspartate [cytosol]
   Genes: SLC15A1 or SLC15A2

1778. Transport of AsnPheCys, Extracellular
   H+ [extracellular space] + Asparaginyl-Phenylalanyl-Cysteine [extracellular space] ⇌ H+ [cytosol] + Asparaginyl-Phenylalanyl-Cysteine [cytosol]
   Genes: SLC15A1 or SLC15A2

1779. Transport of AsntyrGly, Extracellular
   H+ [extracellular space] + Asparaginyl-Tyrosyl-Glycine [extracellular space] ⇌ H+ [cytosol] + Asparaginyl-Tyrosyl-Glycine [cytosol]
   Genes: SLC15A1 or SLC15A2

1780. Transport of AsntyrPhe, Extracellular
   H+ [extracellular space] + Asparaginyl-Tyrosyl-Phenylalanine [extracellular space] ⇌ H+ [cytosol] + Asparaginyl-Tyrosyl-Phenylalanine [cytosol]
   Genes: SLC15A1 or SLC15A2

1781. Transport of AsntyrThr, Extracellular
   H+ [extracellular space] + Asparaginyl-Tyrosyl-Threonine [extracellular space] ⇌ H+ [cytosol] + Asparaginyl-Tyrosyl-Threonine [cytosol]
   Genes: SLC15A1 or SLC15A2

1782. Transport of AspAlaArg, Extracellular
   H+ [extracellular space] + Asparaginyl-Alanyl-Arginine [extracellular space] ⇌ H+ [cytosol] + Asparaginyl-Alanyl-Arginine [cytosol]
   Genes: SLC15A1 or SLC15A2

1783. Transport of AspAsnGlu, Extracellular
   H+ [extracellular space] + Aspartyl-Asparaginyl-Glutamate [extracellular space] ⇌ H+ [cytosol] + Aspartyl-Asparaginyl-Glutamate [cytosol]
   Genes: SLC15A1 or SLC15A2

1784. Transport of AspGlu, Extracellular
   H+ [extracellular space] + Aspartyl-Glutamate [extracellular space] ⇌ H+ [cytosol] + Aspartyl-Glutamate [cytosol]
   Genes: SLC15A1 or SLC15A2

1785. Transport of AspGluPro, Extracellular
   H+ [extracellular space] + Aspartyl-Glutamyl-Proline [extracellular space] ⇌ H+ [cytosol] + Aspartyl-Glutamyl-Proline [cytosol]
   Genes: SLC15A1 or SLC15A2

1786. Transport of AspGluTrp, Extracellular
   H+ [extracellular space] + Aspartyl-Glutamyl-Tryptophan [extracellular space] ⇌ H+ [cytosol] + Aspartyl-Glutamyl-Tryptophan [cytosol]
   Genes: SLC15A1 or SLC15A2

1787. Transport of AspHisCys, Extracellular
   H+ [extracellular space] + Aspartyl-Histidyl-Cysteine [extracellular space] ⇌ H+ [cytosol] + Aspartyl-Histidyl-Cysteine [cytosol]
   Genes: SLC15A1 or SLC15A2

1788. Transport of AspHisPro, Extracellular
   H+ [extracellular space] + Aspartyl-Histidyl-Proline [extracellular space] ⇌ H+ [cytosol] + Aspartyl-Histidyl-Proline [cytosol]
   Genes: SLC15A1 or SLC15A2

1789. Transport of AspLysGlu, Extracellular
   H+ [extracellular space] + Aspartyl-Lysyl-Glutamate [extracellular space] ⇌ H+ [cytosol] + Aspartyl-Lysyl-Glutamate [cytosol]
   Genes: SLC15A1 or SLC15A2

1790. Transport of AspLysHis, Extracellular
   H+ [extracellular space] + Aspartyl-Lysyl-Histidine [extracellular space] ⇌ H+ [cytosol] + Aspartyl-Lysyl-Histidine [cytosol]
   Genes: SLC15A1 or SLC15A2

1791. Transport of AspMetAsp, Extracellular
   H+ [extracellular space] + Aspartyl-Methionyl-Aspartate [extracellular space] ⇌ H+ [cytosol] + Aspartyl-Methionyl-Aspartate [cytosol]
   Genes: SLC15A1 or SLC15A2

1792. Transport of AspProLys, Extracellular
   H+ [extracellular space] + Aspartyl-Prolyl-Lysine [extracellular space] ⇌ H+ [cytosol] + Aspartyl-Prolyl-Lysine [cytosol]
   Genes: SLC15A1 or SLC15A2

1793. Transport of AspValAsn, Extracellular
   H+ [extracellular space] + Aspartyl-Valyl-Asparagine [extracellular space] ⇌ H+ [cytosol] + Aspartyl-Valyl-Asparagine [cytosol]
   Genes: SLC15A1 or SLC15A2

1794. Transport of CysAsnMet, Extracellular
   H+ [extracellular space] + Cystyl-Asparaginyl-Methionine [extracellular space] ⇌ H+ [cytosol] + Cystyl-Asparaginyl-Methionine [cytosol]
   Genes: SLC15A1 or SLC15A2

1795. Transport of CysAspPhe, Extracellular
   H+ [extracellular space] + Cystyl-Aspartyl-Phenylalanine [extracellular space] ⇌ H+ [cytosol] + Cystyl-Aspartyl-Phenylalanine [cytosol]
   Genes: SLC15A1 or SLC15A2

1796. Transport of CysCys, Extracellular
   H+ [extracellular space] + Cystyl-Cysteine [extracellular space] ⇌ H+ [cytosol] + Cystyl-Cysteine [cytosol]
   Genes: SLC15A1 or SLC15A2

1797. Transport of CysGlnMet, Extracellular
   H+ [extracellular space] + Cystyl-Glutaminyl-Methionine [extracellular space] ⇌ H+ [cytosol] + Cystyl-Glutaminyl-Methionine [cytosol]
   Genes: SLC15A1 or SLC15A2

1798. Transport of CysGluHis, Extracellular
   H+ [extracellular space] + Cystyl-Glutamyl-Histidine [extracellular space] ⇌ H+ [cytosol] + Cystyl-Glutamyl-Histidine [cytosol]
   Genes: SLC15A1 or SLC15A2

1799. Transport of CysGluTrp, Extracellular
   H+ [extracellular space] + Cystyl-Glutamyl-Tryptophan [extracellular space] ⇌ H+ [cytosol] + Cystyl-Glutamyl-Tryptophan [cytosol]
   Genes: SLC15A1 or SLC15A2

1800. Transport of CysLeuThr, Extracellular
   H+ [extracellular space] + Cystyl-Leucyl-Threonine [extracellular space] ⇌ H+ [cytosol] + Cystyl-Leucyl-Threonine [cytosol]
   Genes: SLC15A1 or SLC15A2

1801. Transport of CysSerMet, Extracellular
   H+ [extracellular space] + Cystyl-Seryl-Methionine [extracellular space] ⇌ H+ [cytosol] + Cystyl-Seryl-Methionine [cytosol]
   Genes: SLC15A1 or SLC15A2

1802. Transport of CystyrAsn, Extracellular
   H+ [extracellular space] + Cystyl-Tyrosyl-Asparagine [extracellular space] ⇌ H+ [cytosol] + Cystyl-Tyrosyl-Asparagine [cytosol]
   Genes: SLC15A1 or SLC15A2

1803. Transport of GlnAsnGln, Extracellular
   H+ [extracellular space] + Glutaminyl-Asparaginyl-Glutamine [extracellular space] ⇌ H+ [cytosol] + Glutaminyl-Asparaginyl-Glutamine [cytosol]
   Genes: SLC15A1 or SLC15A2

1804. Transport of GlnHisHis, Extracellular
   H+ [extracellular space] + Glutaminyl-Histidyl-Histidine [extracellular space] ⇌ H+ [cytosol] + Glutaminyl-Histidyl-Histidine [cytosol]
   Genes: SLC15A1 or SLC15A2

1805. Transport of GlnHisLys, Extracellular
   H+ [extracellular space] + Glutaminyl-Histidyl-Lysine [extracellular space] ⇌ H+ [cytosol] + Glutaminyl-Histidyl-Lysine [cytosol]
   Genes: SLC15A1 or SLC15A2

1806. Transport of GlnLysLys, Extracellular
   H+ [extracellular space] + Glutaminyl-Lysyl-Lysine [extracellular space] ⇌ H+ [cytosol] + Glutaminyl-Lysyl-Lysine [cytosol]
   Genes: SLC15A1 or SLC15A2

1807. Transport of GlnLysTrp, Extracellular
   H+ [extracellular space] + Glutaminyl-Lysyl-Tryptophan [extracellular space] ⇌ H+ [cytosol] + Glutaminyl-Lysyl-Tryptophan [cytosol]
   Genes: SLC15A1 or SLC15A2

1808. Transport of GlnProGlu, Extracellular
   H+ [extracellular space] + Glutaminyl-Prolyl-Glutamate [extracellular space] ⇌ H+ [cytosol] + Glutaminyl-Prolyl-Glutamate [cytosol]
   Genes: SLC15A1 or SLC15A2

1809. Transport of GlnTrpGlu, Extracellular
   H+ [extracellular space] + Glutaminyl-Tryptophanyl-Glutamate [extracellular space] ⇌ H+ [cytosol] + Glutaminyl-Tryptophanyl-Glutamate [cytosol]
   Genes: SLC15A1 or SLC15A2

1810. Transport of GlntyrLeu, Extracellular
   H+ [extracellular space] + Glutaminyl-Tyrosyl-Leucine [extracellular space] ⇌ H+ [cytosol] + Glutaminyl-Tyrosyl-Leucine [cytosol]
   Genes: SLC15A1 or SLC15A2

1811. Transport of GluArgLeu, Extracellular
   H+ [extracellular space] + Glutaminyl-Arginyl-Leucine [extracellular space] ⇌ H+ [cytosol] + Glutaminyl-Arginyl-Leucine [cytosol]
   Genes: SLC15A1 or SLC15A2

1812. Transport of GluAsnLeu, Extracellular
   H+ [extracellular space] + Glutaminyl-Asparaginyl-Leucine [extracellular space] ⇌ H+ [cytosol] + Glutaminyl-Asparaginyl-Leucine [cytosol]
   Genes: SLC15A1 or SLC15A2